AGORA2 Escherichia coli KTE194: Urea cycle
Organism: Escherichia coli KTE194
8 reactions and 18 genes.

- Acetyl-CoA + L-glutamate => N-acetyl-L-glutamate(2-) + CoA + H+ in the cytosol. N-acetylglutamate synthase (EC 2.3.1.1), encoded by 1181740.3.3439_1.peg.
- N(2)-acetyl-L-ornithine + H2O <=> Acetate + Ornithine in the cytosol. Acetylornithine deacetylase, reversible (EC 3.5.1.14, 3.5.1.16), encoded by 1181740.3.2269_10.peg or 1181740.3.3244_14.peg or 1181740.3.4092_8.peg.
- L-arginine + Glycine <=> guanidinoacetic acid + Ornithine in the cytosol. Glycine Amidinotransferase, Cytosolic (EC 2.1.4.1), encoded by A13Y_RS01285 or A13Y_RS21695 or A13Y_RS09385 or A13Y_RS17820.
- Carbamoyl phosphate + Ornithine <=> L-citrulline + H+ + phosphate in the cytosol. ornithine carbamoyltransferase (EC 2.1.3.3), encoded by 1181740.3.239_21.peg or 1181740.3.244_21.peg.
- H+ + Ornithine => CO2 + Putrescine in the cytosol. Ornithine Decarboxylase (EC 4.1.1.17), encoded by (WP_001362902.1 or A13Y_RS06855 or WP_000839787.1 or A13Y_RS18660) or (A13Y_RS07395 or WP_001120720.1).
- S-Adenosylmethioninamine + Putrescine => 5-Methylthioadenosine + H+ + Spermidine in the cytosol. Spermidine Synthase (EC 2.5.1.16), encoded by A13Y_RS21130.
- 2-acetamido-5-oxopentanoate + NADP+ + phosphate <=> N-acetyl-L-gamma-glutamyl phosphate(3-) + H+ + NADPH in the cytosol. N-acetyl-g-glutamyl-phosphate reductase (EC 1.2.1.38), encoded by 1181740.3.4768_5.peg.
- L-Glutamate 5-semialdehyde => 1-Pyrroline-5-carboxylate + H2O + H+ in the cytosol. L-Glutamate 5-Semialdehyde Dehydratase (Spontaneous), no gene assigned.